One subsystem of SRR9275431.asm1 (Gibbons-Lab/2021_microbiome_course_data), a genome-scale metabolic model of an organism or community that the file does not name: 22 reactions and 22 genes.
The model file names no subsystems; reactions are grouped by the subsystem or pathway that their identifiers have in BiGG, VMH, KEGG or MetaCyc, so a group may be only a fragment of its pathway.

1. L 3 aminoisobutyrate transaminase
   L-Alanine + (S)-Methylmalonate semialdehyde <-> L-3-Amino-isobutanoate + Pyruvate  (cytosol)
   Genes: k141_133_158

2. 2-aceto-2-hydroxybutanoate synthase, EC 2.2.1.6
   2-Oxobutanoate + H+ + Pyruvate -> (S)-2-Aceto-2-hydroxybutanoate + CO2  (cytosol)
   Genes: k141_131_43 or k141_152_15 or k141_33_57 or k141_94_95 or (k141_131_43 and k141_152_15) or (k141_152_15 and k141_94_95)

3. Ketol-acid reductoisomerase (2-Acetolactate), EC 1.1.1.86
   (S)-2-Aceto-2-hydroxybutanoate + H+ + NADPH <-> (R)-2,3-Dihydroxy-3-methylpentanoate + NADP+  (cytosol)
   Genes: k141_94_92

4. Dihydroxy-acid dehydratase (2,3-dihydroxy-3-methylpentanoate), EC 4.2.1.9
   (R)-2,3-Dihydroxy-3-methylpentanoate -> (S)-3-Methyl-2-oxopentanoate + H2O  (cytosol)
   Genes: k141_94_96

5. Isoleucine transaminase, EC 2.6.1.42
   2-Oxoglutarate + L-Isoleucine <-> (S)-3-Methyl-2-oxopentanoate + L-Glutamate  (cytosol)
   Genes: k141_46_4

6. Leucine transaminase, EC 2.6.1.42, 2.6.1.6, 2.6.1.67
   2-Oxoglutarate + L-Leucine <-> 4-Methyl-2-oxopentanoate + L-Glutamate  (cytosol)
   Genes: k141_46_4

7. Leucine transaminase (irreversible), EC 2.6.1.42, 2.6.1.6, 2.6.1.67
   4-Methyl-2-oxopentanoate + L-Glutamate -> 2-Oxoglutarate + L-Leucine  (cytosol)
   Genes: k141_12_19

8. Valine transaminase, EC 2.6.1.42, 2.6.1.6
   2-Oxoglutarate + L-Valine <-> 3-Methyl-2-oxobutanoate + L-Glutamate  (cytosol)
   Genes: k141_37_17 or k141_46_4

9. 2-isopropylmalate synthase, EC 2.3.3.13
   3-Methyl-2-oxobutanoate + Acetyl-CoA + H2O -> 3-Carboxy-3-hydroxy-4-methylpentanoate + CoA + H+  (cytosol)
   Genes: k141_131_3 or k141_131_6

10. 2-isopropylmalate hydratase, EC 4.2.1.33
   2-Isopropylmaleate + H2O <-> 3-Carboxy-3-hydroxy-4-methylpentanoate  (cytosol)
   Genes: k141_131_4 or k141_131_5 or (k141_131_4 and k141_131_5)

11. Valine-pyruvate aminotransferase, EC 2.6.1.66
   3-Methyl-2-oxobutanoate + L-Alanine <-> Pyruvate + L-Valine  (cytosol)
   Genes: k141_70_82

12. Acetolactate synthase, EC 2.2.1.6
   H+ + 2 Pyruvate -> (S)-2-Acetolactate + CO2  (cytosol)
   Genes: k141_131_43 or k141_152_15 or k141_33_57 or k141_94_95 or (k141_131_43 and k141_152_15) or (k141_152_15 and k141_94_95)

13. Ketol-acid reductoisomerase (2,3-dihydroxy-3-methylbutanoate), EC 1.1.1.383, 1.1.1.86
   (R)-2,3-Dihydroxy-3-methylbutanoate + NADP+ <-> (S)-2-Acetolactate + H+ + NADPH  (cytosol)
   Genes: k141_94_92

14. Dihydroxy-acid dehydratase (2,3-dihydroxy-3-methylbutanoate), EC 4.2.1.9
   (R)-2,3-Dihydroxy-3-methylbutanoate -> 3-Methyl-2-oxobutanoate + H2O  (cytosol)
   Genes: k141_94_96

15. IBHH
   2 methylbutyraldehyde + NADH <-> H+ + Isobutanol + NAD+  (cytosol)
   Genes: k141_70_29

16. 3-isopropylmalate dehydrogenase, EC 1.1.1.85
   3-Carboxy-2-hydroxy-4-methylpentanoate + NAD+ -> 3-Carboxy-4-methyl-2-oxopentanoate + H+ + NADH  (cytosol)
   Genes: k141_131_7 or k141_94_89

17. 2-Oxo-4-methyl-3-carboxypentanoate decarboxylation, EC 1.1.1.85
   3-Carboxy-4-methyl-2-oxopentanoate + H+ -> 4-Methyl-2-oxopentanoate + CO2  (cytosol)
   Genes: k141_131_7 or k141_94_89 (can also be spontaneous)

18. 3-isopropylmalate dehydratase, EC 4.2.1.33
   3-Carboxy-2-hydroxy-4-methylpentanoate <-> 2-Isopropylmaleate + H2O  (cytosol)
   Genes: k141_131_4 or k141_131_5 or (k141_131_4 and k141_131_5)

19. Isovaleryl CoA synthetase
   3-Methylbutanoic acid + ATP + CoA -> AMP + Isovaleryl-CoA + Diphosphate  (cytosol)
   Genes: k141_22_17

20. MB2CFO
   FAD + 2-methylbutanoyl-CoA -> Trans-2-Methylbut-2-enoyl-CoA + FADH2 + 4 H+  (cytosol)
   Genes: k141_131_58

21. L-threonine deaminase, EC 4.3.1.19
   L-Threonine -> 2-Oxobutanoate + Ammonium  (cytosol)
   Genes: k141_13_109 or k141_16_132 or k141_94_95

22. Isoleucine biosynthesi step i
   2-Oxobutanoate + Hydroxy ethyl Thiamin diphosphate -> (S)-2-Aceto-2-hydroxybutanoate + Thiamine diphosphate  (cytosol)
   Genes: k141_94_95

Subsystem: Valine, leucine, and isoleucine metabolism